Cardiolipin Biosynthesis CL(20:2(11Z,14Z)/16:1(9Z)/16:0/20:3(11Z,14Z,17Z)) (SMP0220828)

Organism: Homo sapiens
Category: Metabolite Pathway / Metabolic

Reactions among these elements:
1. Dihydroxyacetone phosphate + NADH => Glycerol 3-phosphate + NAD; catalysed by Glycerol-3-phosphate dehydrogenase [NAD(+)], cytoplasmic (GPD1)
2. Eicosadienoyl-CoA + Glycerol 3-phosphate => Coenzyme A + LysoPA(20:2(11Z,14Z)/0:0); catalysed by Glycerol-3-phosphate acyltransferase (GPAM)

Proteins:
Glycerol-3-phosphate dehydrogenase [NAD(+)], cytoplasmic (GPD1, P21695); 1-Acyl-sn-glycerol-3-phosphate acyltransferase epsilon (AGPAT5, Q9NUQ2); Phosphatidate cytidylyltransferase 2 (CDS2, O95674); CDP-diacylglycerol--glycerol-3-phosphate 3-phosphatidyltransferase, mitochondrial (PGS1, Q32NB8); Phosphatidylglycerophosphatase and protein-tyrosine phosphatase 1 (PTPMT1, Q8WUK0); Cardiolipin synthase (CRLS1, Q9UJA2); Glycerol-3-phosphate acyltransferase

Genes in the diagram:
GPAM

Metabolites:
Coenzyme A; Cytidine monophosphate; Cytidine triphosphate; Dihydroxyacetone phosphate; Eicosadienoyl-CoA; Glycerol 3-phosphate; Hydrogen Ion; LysoPA(20:2(11Z,14Z)/0:0); NAD; NADH; PA(20:2(11Z,14Z)/16:1(9Z)); Palmitoleyl-CoA; PG(16:0/16:0); Phosphate; Pyrophosphate; Water

Summary:
Cardiolipin (CL) is an important component of the inner mitochondrial membrane where it constitutes about 20% of the total lipid composition. It is essential for the optimal function of numerous enzymes that are involved in mitochondrial energy metabolism (Wikipedia). Cardiolipin biosynthesis occurs mainly in the mitochondria, but there also exists an alternative synthesis route for CDP-diacylglycerol that takes place in the endoplasmic reticulum. This second route may supplement this pathway. All membrane-localized enzymes are coloured dark green in the image. First, dihydroxyacetone phosphate (or glycerone phosphate) from glycolysis is used by the cytosolic enzyme glycerol-3-phosphate dehydrogenase [NAD(+)] to synthesize sn-glycerol 3-phosphate. Second, the mitochondrial outer membrane enzyme glycerol-3-phosphate acyltransferase esterifies an acyl-group to the sn-1 position of sn-glycerol 3-phosphate to form 1-acyl-sn-glycerol 3-phosphate (lysophosphatidic acid or LPA). Third, the enzyme 1-acyl-sn-glycerol-3-phosphate acyltransferase converts LPA into phosphatidic acid (PA or 1,2-diacyl-sn-glycerol 3-phosphate) by esterifying an acyl-group to the sn-2 position of the glycerol backbone. PA is then transferred to the inner mitochondrial membrane to continue cardiolipin synthesis. Fourth, magnesium-dependent phosphatidate cytidylyltransferase catalyzes the conversion of PA into CDP-diacylglycerol. Fifth, CDP-diacylglycerol--glycerol-3-phosphate 3-phosphatidyltransferase synthesizes phosphatidylglycerophosphate (PGP). Sixth, phosphatidylglycerophosphatase and protein-tyrosine phosphatase dephosphorylates PGP to form phosphatidylglycerol (PG). Last, cardiolipin synthase catalyzes the synthesis of cardiolipin by transferring a phosphatidyl group from a second CDP-diacylglycerol to PG. It requires a divalent metal cation cofactor.

References:
PMID 16678169, PMID 21173190, PMID 22409430, PMID 18238778, PMID 16460752, PMID 24549054, PMID 7772607, PMID 14702039, PMID 17974005